Citric acid cycle in Phocaeicola massiliensis
Subsystem of Bacteroides_massiliensis_B846dnLKV334 (opencobra/cobratoolbox), a genome-scale metabolic model of Phocaeicola massiliensis. It holds 19 reactions and 22 genes.

1. aconitase (ACONT), EC 4.2.1.3
   Citrate ⇌ Isocitrate  (cytosol)
   Genes: 1121098.3.peg.2302

2. aconitase (half-reaction B, Isocitrate hydro-lyase) (ACONTb), EC 4.2.1.3
   Water + cis-Aconitate ⇌ Isocitrate  (cytosol)
   Genes: g.29559.CDS.2654 and unknown gene

3. isocitrate dehydrogenase (NADP) (ICDHy)
   Nicotinamide adenine dinucleotide phosphate + Isocitrate → Nicotinamide adenine dinucleotide phosphate - reduced + 2-Oxoglutarate + carbon dioxide  (cytosol)
   Genes: 1121098.3.peg.2301

4. 2-oxoglutarate synthase (rev) (OOR2r)
   carbon dioxide + Succinyl-CoA + Reduced ferredoxin ⇌ proton + 2-Oxoglutarate + Coenzyme A + Oxidized ferredoxin  (cytosol)
   Genes: 1121098.3.peg.3457 or 1121098.3.peg.3458 or 1121098.3.peg.365 or 1121098.3.peg.366 or 1121098.3.peg.368 or 1121098.3.peg.369

5. aconitase (half-reaction A, Citrate hydro-lyase) (ACONTa), EC 4.2.1.3
   Citrate ⇌ Water + cis-Aconitate  (cytosol)
   Genes: unknown gene and g.29559.CDS.2654

6. Oxaloacetate synthase, reversible (OAASr)
   proton + Coenzyme A + Citrate ⇌ Water + Acetyl-CoA + Oxaloacetate  (cytosol)
   Genes: 1121098.3.peg.2300

7. malate dehydrogenase (MDH), EC 1.1.1.299, 1.1.1.37
   Nicotinamide adenine dinucleotide + (S)-malate(2-) ⇌ proton + Nicotinamide adenine dinucleotide - reduced + Oxaloacetate  (cytosol)
   Genes: 1121098.3.peg.140 or 1121098.3.peg.2451

8. ITP oxaloacetate carboxy lyase adding ITP phosphoenolpyruvate forming, irreversible (OAACLi)
   Oxaloacetate + ITP(3-) → carbon dioxide + IDP(3-) + Phosphoenolpyruvate  (cytosol)
   Genes: g.29559.CDS.255

9. phosphoenolpyruvate carboxykinase (PPCKr)
   ATP + Oxaloacetate ⇌ ADP + carbon dioxide + Phosphoenolpyruvate  (cytosol)
   Genes: 1121098.3.peg.3455

10. pyruvate carboxylase (PC), EC 6.4.1.1
   ATP + Bicarbonate + pyruvate → proton + ADP + hydrogenphosphate + Oxaloacetate  (cytosol)
   Genes: g.29559.CDS.1053 or g.29559.CDS.2258

11. succinate dehyrdogenase (SUCD4)
   Ubiquinone-8 + Flavin adenine dinucleotide reduced ⇌ Ubiquinol-8 + Flavin adenine dinucleotide oxidized  (cytosol)
   Genes: g.29559.CDS.3214 and g.29559.CDS.3783

12. fumarate reductase (FRD2)
   Fumarate + Menaquinol 8 → Menaquinone 8 + Succinate  (cytosol)
   Genes: 1121098.3.peg.3953 and 1121098.3.peg.3954 and 1121098.3.peg.3955

13. succinate dehydrogenase (irreversible) (menaquinone8) (SUCDimq)
   Menaquinone 8 + Succinate → Fumarate + Menaquinol 8  (cytosol)
   Genes: 1121098.3.peg.3953 and 1121098.3.peg.3954 and 1121098.3.peg.3955

14. fumarate reductase (FRD3), EC 1.3.99.1
   Fumarate + 2-Demethylmenaquinol 8 → 2-Demethylmenaquinone 8 + Succinate  (cytosol)
   Genes: 1121098.3.peg.3953 and 1121098.3.peg.3954 and 1121098.3.peg.3955

15. succinate dehydrogenase (SUCD1), EC 1.3.5.1
   Succinate + Flavin adenine dinucleotide oxidized ⇌ Fumarate + Flavin adenine dinucleotide reduced  (cytosol)
   Genes: g.29559.CDS.3783 and g.29559.CDS.3214 and unknown gene

16. fumarate reductase (FRD7)
   Fumarate + Ubiquinol-8 → Succinate + Ubiquinone-8  (cytosol)

17. succinate dehydrogenase (irreversible) (SUCDi)
   Succinate + Ubiquinone-8 → Fumarate + Ubiquinol-8  (cytosol)
   Genes: 1121098.3.peg.3953 and 1121098.3.peg.3954 and 1121098.3.peg.3955

18. fumarase (FUM), EC 4.2.1.2
   Water + Fumarate ⇌ (S)-malate(2-)  (cytosol)
   Genes: 1121098.3.peg.10

19. succinyl-CoA synthetase (ADP-forming) (SUCOAS), EC 6.2.1.5
   ATP + Coenzyme A + Succinate ⇌ ADP + hydrogenphosphate + Succinyl-CoA  (cytosol)

Genes: 1121098.3.peg.2302, g.29559.CDS.2654, 1121098.3.peg.3953, 1121098.3.peg.3954, 1121098.3.peg.3955, 1121098.3.peg.10, 1121098.3.peg.2301, 1121098.3.peg.140, 1121098.3.peg.2451, g.29559.CDS.255, 1121098.3.peg.2300, 1121098.3.peg.3457, 1121098.3.peg.3458, 1121098.3.peg.365, 1121098.3.peg.366, 1121098.3.peg.368, 1121098.3.peg.369, g.29559.CDS.1053, g.29559.CDS.2258, 1121098.3.peg.3455, g.29559.CDS.3783, g.29559.CDS.3214